One subsystem of EMBL GEMs Glutamicibacter arilaitensis KLBMP 5180, a genome-scale metabolic model of Glutamicibacter arilaitensis KLBMP 5180: 6 reactions and 4 genes.
The model file names no subsystems; reactions are grouped by the subsystem or pathway that their identifiers have in BiGG, VMH, KEGG or MetaCyc, so a group may be only a fragment of its pathway.

1. N-Acetylneuraminate pyruvate-lyase, EC 2.5.1.56
   N-Acetyl-D-mannosamine + H2O + Phosphoenolpyruvate -> N-Acetylneuraminate + Phosphate  (cytosol)
   Genes: WP_060703215.1

2. Murein D,D-carboxypeptidase (murein5p3p) (periplasm), EC 3.4.16.4
   H2O + Two linked disacharide pentapeptide and tripeptide murein units (uncrosslinked, middle of chain) -> D-Alanine + Two linked disacharide tetrapeptide and tripeptide murein units (uncrosslinked, middle of chain)  (periplasm)
   Genes: WP_060700205.1

3. Murein polymerizing transglycosylase
   2 Undecaprenyl-diphospho-N-acetylmuramoyl-(N-acetylglucosamine)-L-ala-D-glu-meso-2,6-diaminopimeloyl-D-ala-D-ala [cytosol] -> 2 H+ [cytosol] + 2 Undecaprenyl diphosphate [cytosol] + Two linked disacharide pentapeptide murein units (uncrosslinked, middle of chain) [periplasm]
   Genes: WP_060700154.1 or WP_060702363.1

4. Murein crosslinking transpeptidase 1A:(A2pm->D-ala) (periplasm)
   Two linked disacharide pentapeptide murein units (uncrosslinked, middle of chain) -> D-Alanine + Two disacharide linked murein units, pentapeptide crosslinked tetrapeptide (A2pm->D-ala) (middle of chain)  (periplasm)
   Genes: WP_060700154.1

5. Murein D,D-carboxypeptidase (murein5px4p) (periplasm), EC 3.4.16.4
   H2O + Two disacharide linked murein units, pentapeptide crosslinked tetrapeptide (A2pm->D-ala) (middle of chain) -> D-Alanine + Two disacharide linked murein units, tetrapeptide corsslinked tetrapeptide (A2pm->D-ala) (middle of chain)  (periplasm)
   Genes: WP_060700205.1

6. Murein crosslinking transpeptidase 1B:(A2pm->A2pm) (periplasm)
   Two linked disacharide pentapeptide murein units (uncrosslinked, middle of chain) -> D-Alanyl-D-alanine + Two disacharide linked murein units, pentapeptide corsslinked tripeptide (A2pm->A2pm) (middle of chain)  (periplasm)
   Genes: WP_060700154.1

Subsystem: Murein Biosynthesis